One subsystem of Lactococcus_2 (cgj-tang/MAMBO_MCMC_run), a genome-scale metabolic model of an organism or community that the file does not name: 6 reactions and 7 genes.
The model file names no subsystems; reactions are grouped by the subsystem or pathway that their identifiers have in BiGG, VMH, KEGG or MetaCyc, so a group may be only a fragment of its pathway.

reaction | equation | compartment | EC | gene rule | PMID
1-Deoxy-D-xylulose-5-phosphate pyruvate-lyase (carboxylating) | Pyruvate + H+ + Glyceraldehyde3-phosphate -> CO2 + 1-deoxy-D-xylulose5-phosphate | cytosol_0 | 2.2.1.7 | (kb|g.613.peg.930) or (kb|g.613.peg.904) | -
ATP:4-amino-5-hydroxymethyl-2-methylpyrimidine 5-phosphotransferase | ATP + Toxopyrimidine <-> ADP + 4-Amino-5-phosphomethyl-2-methylpyrimidine | cytosol_0 | 2.7.1.49 | (kb|g.613.peg.175) or (kb|g.613.peg.1716) | -
ATP:4-amino-2-methyl-5-phosphomethylpyrimidine phosphotransferase | ATP + 4-Amino-5-phosphomethyl-2-methylpyrimidine <-> ADP + 4-Amino-2-methyl-5-diphosphomethylpyrimidine | cytosol_0 | 2.7.4.7 | (kb|g.613.peg.175) or (kb|g.613.peg.1716) | -
2-Methyl-4-amino-5-hydroxymethylpyrimidine-diphosphate:4-methyl-5- | H+ + 4-Methyl-5--2-phosphoethyl-thiazole + 4-Amino-2-methyl-5-diphosphomethylpyrimidine <-> PPi + Thiamine phosphate | cytosol_0 | 2.5.1.3 | kb|g.613.peg.275 | -
ATP:thiamin pyrophosphotransferase | ATP + Thiamin <-> AMP + TPP | cytosol_0 | 2.7.6.2 | kb|g.613.peg.1345 | -
ATP:4-methyl-5-(2-hydroxyethyl)-thiazole 2-phosphotransferase | ATP + 4-Methyl-5--2-hydroxyethyl-thiazole <-> ADP + 4-Methyl-5--2-phosphoethyl-thiazole | cytosol_0 | 2.7.1.50 | kb|g.613.peg.61 | -

Subsystem: Thiamine metabolism